AGORA2 Lactobacillus iners SPIN 1401G: Respiration
Organism: Lactobacillus iners SPIN 1401G
8 reactions and 10 genes.
Reactions are grouped by the subsystem they have in other AGORA2 strains.

reaction | equation | compartment | EC | gene rule | PMID
ATPS4: ATP synthase (four protons for one ATP) | ADP [cytoplasm] + 4 H+ [extracellular] + phosphate [cytoplasm] -> ATP [cytoplasm] + H2O [cytoplasm] + 3 H+ [cytoplasm] | several | 3.6.3.14 | HMPREF9210_RS05390 and HMPREF9210_RS05400 and unknown gene and HMPREF9210_RS05410 and unknown gene and HMPREF9210_RS05405 and unknown genes and HMPREF9210_RS05395 | -
FE2DH: Fe2 NAD oxidoreductase | 2 Fe2+ + H+ + NAD+ <-> 2 Fe3+ + NADH | cytoplasm | - | HMPREF9210_RS05125 | -
FLVRx: flavin reductase (NAD) | H+ + NADH + Riboflavin -> NAD+ + Reduced riboflavin | cytoplasm | 1.5.1.36, 1.5.1.41 | HMPREF9210_RS01170 | -
FRDOr: ferredoxin oxidoreductase | Reduced ferredoxin + NADP+ <-> Oxidized ferredoxin + H+ + NADPH | cytoplasm | 1.18.1.2 | WP_006731667.1 | -
NADH6: NADH dehydrogenase (ubiquinone-8 & 3.5 protons) | 4.5 H+ [cytoplasm] + NADH [cytoplasm] + Ubiquinone-8 [cytoplasm] -> 3.5 H+ [extracellular] + NAD+ [cytoplasm] + Ubiquinol-8 [cytoplasm] | several | 1.6.5.3 | WP_006735823.1 | -
NADH7: NADH dehydrogenase (menaquinone-8 & 2 protons) | 3 H+ [cytoplasm] + Menaquinone 8 [cytoplasm] + NADH [cytoplasm] -> 2 H+ [extracellular] + Menaquinol 8 [cytoplasm] + NAD+ [cytoplasm] | several | 1.6.5.3 | WP_006735823.1 | -
NADH8: NADH dehydrogenase (demethylmenaquinone-8 & 2.8 protons) | 2-Demethylmenaquinone 8 [cytoplasm] + 3.8 H+ [cytoplasm] + NADH [cytoplasm] -> 2-Demethylmenaquinol 8 [cytoplasm] + 2.8 H+ [extracellular] + NAD+ [cytoplasm] | several | 1.6.5.3 | WP_006735823.1 | -
SNG3PQOR: sn-glycerol 3-phosphate:quinone oxidoreductase | Glycerol 3-phosphate + Chinone <-> Dihydroxyacetone phosphate + Hydroquinone | cytoplasm | - | WP_006729574.1 | -